A KEGG organism pathway
Organism: Klebsiella pneumoniae subsp. pneumoniae KPNIH24 (Prokaryotes > Bacteria > Enterobacteria > Klebsiella)
The steps and any description are KEGG's general ones. This genome's genes are matched to them by orthology.

## Interactions and regulation (reference wiring, genes placed by orthology)
Key: -> activation, -| inhibition, => induced expression, =| repressed expression, --- binding, -+- dissociation, ..> indirect effect, -/- lost interaction, ... state change.
Maltose -> malE
D-Ribose -> KPNIH24_14950 [rbsB] group (KPNIH24_14950 [rbsB], KPNIH24_21415 [rbsB], KPNIH24_00050 [rbsB], KPNIH24_01725 [rbsB])
D-Galactose -> KPNIH24_10385 [mglB]
Dipeptide -> KPNIH24_25195 [dppA]/KPNIH24_13970 [dppA]

## Genes
malE (KPNIH24_01405): sugar ABC transporter substrate-binding protein [K10108]
KPNIH24_14950: sugar ABC transporter substrate-binding protein [K10439]
KPNIH24_21415: ABC transporter substrate-binding protein [K10439]
KPNIH24_00050: D-ribose transporter subunit RbsB [K10439]
KPNIH24_01725: transcriptional regulator [K10439]
KPNIH24_10385: sugar ABC transporter substrate-binding protein [K10540]
KPNIH24_25195: peptide ABC transporter substrate-binding protein [K12368]
KPNIH24_13970: peptide ABC transporter substrate-binding protein [K12368]

Name of this pathway: Bacterial chemotaxis - Klebsiella pneumoniae subsp. pneumoniae KPNIH24
KEGG pathway kph02030
Class: Cellular Processes > Cell motility
